Path2Models BMID000000142539: Terpenoid backbone biosynthesis
Organism: Wolbachia endosymbiont of Onchocerca ochengi
5 reactions and 4 genes.
The model assigns no subsystems; reactions are grouped by the KEGG pathway of their KEGG reaction, so a group may be only a fragment of its pathway. Arrows are two-way because the pipeline did not curate directions.

reaction | equation | compartment | EC | gene rule | PMID
ATP:4-(Cytidine 5'-diphospho)-2-C-methyl-D-erythritol 2-phosphotransferase | H(+) + 4-CDP-2-C-methyl-D-erythritol 2-phosphate + ADP <=> 4-CDP-2-C-methyl-D-erythritol(2-) + ATP | intracellular | 2.7.1.148 | wOo_08770 | -
GPPSYN-RXN | Dimethylallyl diphosphate + Isopentenyl diphosphate <=> Geranyl diphosphate + diphosphate(3-) | intracellular | 2.5.1.1, 2.5.1.10, 2.5.1.29 | wOo_04960 | -
Geranyl-diphosphate:isopentenyl-diphosphate geranyltrans-transferase | Geranyl diphosphate + Isopentenyl diphosphate <=> diphosphate(3-) + Farnesyl diphosphate | intracellular | 2.5.1.1, 2.5.1.10, 2.5.1.29 | wOo_04960 | -
(2E,6E)-farnesyl-diphosphate:isopentenyl-diphosphate cistransferase (adding 8 isopentenyl units) | Farnesyl diphosphate + 8 Isopentenyl diphosphate <=> 8 diphosphate(3-) + Undecaprenyl diphosphate | intracellular | 2.5.1.31 | wOo_09920 | -
(2E,6E)-farnesyl-diphosphate:isopentenyl-diphosphate farnesyltranstransferase (adding 5 isopentenyl units) | Farnesyl diphosphate + 5 Isopentenyl diphosphate <=> 5 diphosphate(3-) + all-trans-Octaprenyl diphosphate | intracellular | 2.5.1.90 | wOo_02950 | -

Genes: wOo_08770, wOo_04960, wOo_09920, wOo_02950